One subsystem of AGORA2 Acinetobacter baumannii ATCC 19606, a genome-scale metabolic model of Acinetobacter baumannii ATCC 19606, version 2.01: 22 reactions and 25 genes.

- ammonioacetone + H2O + O2 -> Hydrogen peroxide + methylglyoxal + Ammonium in the cytosol. Aminoacetone:Oxygen Oxidoreductase (Deaminating) (Flavin-Containing) (EC 1.4.3.21, 1.4.3.4, 1.4.3.6), encoded by DJ41_RS17970.
- L-aspartate + ATP -> 4-Phospho-L-aspartate + ADP in the cytosol. aspartate kinase, irreversible, encoded by 575584.3.3007.peg.
- L-Aspartate 4-semialdehyde + NADP+ + phosphate <-> 4-Phospho-L-aspartate + H+ + NADPH in the cytosol. aspartate-semialdehyde dehydrogenase (EC 1.2.1.11), encoded by 575584.3.1777_2.peg.
- Choline + NAD+ -> betaine aldehyde + H+ + NADH in the cytosol. choline dehydrogenase (EC 1.1.1.-, 1.1.1.1), encoded by DJ41_RS05270.
- betaine aldehyde + H2O + NAD+ -> glycine betaine + 2 H+ + NADH in the cytosol. betaine-aldehyde dehydrogenase (EC 1.2.1.8), encoded by DJ41_RS05275.
- betaine aldehyde + H2O + NADP+ -> glycine betaine + 2 H+ + NADPH in the cytosol. betaine-aldehyde dehydrogenase (EC 1.2.1.8), encoded by DJ41_RS05275.
- O2 + D-proline -> 1-pyrroline-2-carboxylate + Hydrogen peroxide + H+ in the cytosol. pro-D[c]:oxygen oxidoreductase (deaminating) (EC 1.4.3.3), encoded by DJ41_RS22270.
- H+ + 3-hydroxypyruvate + NADH <-> D-glycerate + NAD+ in the cytosol. glycerate dehydrogenase (EC 1.1.1.29), encoded by DJ41_RS16015.
- H+ + 3-hydroxypyruvate + NADPH <-> D-glycerate + NADP+ in the cytosol. Glycerate dehydrogenase (NADP) (EC 1.1.1.79, 1.1.1.81), encoded by DJ41_RS16015.
- L-homoserine + NAD+ <-> L-Aspartate 4-semialdehyde + H+ + NADH in the cytosol. homoserine dehydrogenase (NADH) (EC 1.1.1.3), encoded by 575584.3.1951.peg or 575584.3.296.peg.
- L-homoserine + NADP+ <-> L-Aspartate 4-semialdehyde + H+ + NADPH in the cytosol. homoserine dehydrogenase (NADPH) (EC 1.1.1.3), encoded by 575584.3.1951.peg or 575584.3.296.peg.
- ATP + L-homoserine -> ADP + H+ + O-phosphonato-L-homoserine(2-) in the cytosol. homoserine kinase (EC 2.7.1.39), encoded by 575584.3.2411_6.peg.
- H2O + O-phosphonato-L-homoserine(2-) -> phosphate + L-threonine in the cytosol. Threonine Synthase (EC 4.2.3.1), encoded by 575584.3.1952.peg.
- L-threonine -> 2-Oxobutanoate + Ammonium in the cytosol. L-Threonine Deaminase (EC 4.3.1.19), encoded by 575584.3.2771_2.peg or 575584.3.49_3.peg.
- 3-Phospho-D-glycerate + NAD+ <-> 3-phosphonatooxypyruvate(3-) + H+ + NADH in the cytosol. 3-Phospho-D-glycerateNAD+ 2-oxidoreductase (EC 1.1.1.95), encoded by DJ41_RS11695.
- 3-phosphonatooxypyruvate(3-) + L-glutamate -> 2-Oxoglutarate + O-Phospho-L-serine in the cytosol. Phosphoserine Transaminase (EC 2.6.1.52), encoded by 575584.3.2254_2.peg.
- H2O + O-Phospho-L-serine -> phosphate + L-serine in the cytosol. Phosphoserine Phosphatase (L-Serine) (EC 3.1.3.3), encoded by 575584.3.1793_4.peg or 575584.3.2339_4.peg or 575584.3.2605_4.peg or 575584.3.2788_4.peg or 575584.3.3352_4.peg.
- L-serine + 5,6,7,8-Tetrahydrofolate <-> Glycine + H2O + 5,10-Methylenetetrahydrofolate in the cytosol. Glycine Hydroxymethyltransferase, Reversible (EC 2.1.2.1), encoded by 575584.3.460.peg.
- Glycine + H+ + Lipoylprotein -> S-Aminomethyldihydrolipoylprotein + CO2 in the cytosol. glycine-cleavage complex (EC 1.4.4.2), encoded by DJ41_RS0104090.
- S-Aminomethyldihydrolipoylprotein + 5,6,7,8-Tetrahydrofolate -> Dihydrolipolprotein + 5,10-Methylenetetrahydrofolate + Ammonium in the cytosol. glycine cleavage complex (EC 2.1.2.10), encoded by DJ41_RS19685 and unknown gene.
- Dihydrolipolprotein + NAD+ -> H+ + Lipoylprotein + NADH in the cytosol. glycine-cleavage complex (EC 1.8.1.4), encoded by DJ41_RS13175 or (DJ41_RS0104090 and DJ41_RS19685) or unknown genes and DJ41_RS19685).
- D-serine -> Ammonium + Pyruvate in the cytosol. d_Serine deaminase (EC 4.3.1.18), encoded by DJ41_RS05505.

Subsystem: Glycine, serine, alanine, and threonine metabolism